One subsystem of Path2Models BMID000000140939, a genome-scale metabolic model of Lactobacillus johnsonii (strain CNCM I-12250 / La1 / NCC 533): 2 reactions and 4 genes.
The model assigns no subsystems; reactions are grouped by the KEGG pathway of their KEGG reaction, so a group may be only a fragment of its pathway. Arrows are two-way because the pipeline did not curate directions.

1. pyruvate:pyruvate acetaldehydetransferase (decarboxylating), EC 2.2.1.6, 4.1.3.18
   H(+) + 2 pyruvate <=> CO(2) + 2-acetyllactate  (intracellular)
   Genes: LJ1124 or MetaCyc_GJN3_989_MONOMER

2. 2-Acetolactate carboxy-lyase, EC 4.1.1.5
   H(+) + 2-acetyllactate <=> CO(2) + (R)-acetoin  (intracellular)
   Genes: LJ1125 or MetaCyc_GJN3_990_MONOMER

Genes: LJ1124, MetaCyc_GJN3_989_MONOMER, LJ1125, MetaCyc_GJN3_990_MONOMER

Subsystem: C5-Branched dibasic acid metabolism